Path2Models BMID000000141180: Glyoxylate and dicarboxylate metabolism
Organism: Spirochaeta coccoides (strain ATCC BAA-1237 / DSM 17374 / SPN1)
9 reactions and 12 genes.
The model assigns no subsystems; reactions are grouped by the KEGG pathway of their KEGG reaction, so a group may be only a fragment of its pathway. Arrows are two-way because the pipeline did not curate directions.

reaction | equation | compartment | EC | gene rule | PMID
MNXR32767_i: L-Glutamate:ammonia ligase (ADP-forming) | H(+) + L-glutamine zwitterion + ADP + phosphate ⇌ NH4(+) + ATP + L-glutamate | intracellular | 6.3.1.2 | Spico_1782 | -
MNXR2758_i: glycine synthase | glycine + (6S)-5,6,7,8-tetrahydrofolate + NAD(+) ⇌ NADH(2-) + CO(2) + NH4(+) + (6R)-5,10-methylenetetrahydrofolate | intracellular | 1.4.4.2, 1.8.1.4, 2.1.2.10 | Spico_1216 or Spico_1217 | -
MNXR2619_i: 5,10-Methylenetetrahydrofolate:glycine hydroxymethyltransferase | (6R)-5,10-methylenetetrahydrofolate + H2O + glycine ⇌ L-serine + (6S)-5,6,7,8-tetrahydrofolate | intracellular | 2.1.2.1 | Spico_1082 or Spico_1217 | -
MNXR5465_i: L-Serine:glyoxylate aminotransferase | L-serine + glyoxylate ⇌ glycine + 3-hydroxypyruvate | intracellular | 2.6.1.45 | Spico_1082 | -
MNXR2756_i: ATP:(R)-glycerate 3-phosphotransferase | H(+) + 3-phospho-D-glycerate + ADP ⇌ D-glycerate + ATP | intracellular | 2.7.1.31 | Spico_1775 | -
MNXR1487_i: 4-hydroxy-2-oxoglutarate glyoxylate-lyase (pyruvate-forming) | pyruvate + glyoxylate ⇌ 4-hydroxy-2-oxoglutarate(2-) | intracellular | 4.1.1.3, 4.1.2.14, 4.1.3.16 | Spico_0041 | -
MNXR4193_i: 2-Phosphoglycolate phosphohydrolase | H2O + 2-phosphonatoglycolate(3-) ⇌ glycolate + phosphate | intracellular | 3.1.3.18 | Spico_1018 or Spico_1031 | -
MNXR1045_i: hydrogen-peroxide:hydrogen-peroxide oxidoreductase | 2 H2O + dioxygen ⇌ 2 hydrogen peroxide | intracellular | 1.11.1.21, 1.11.1.6 | Spico_0266 | -
MNXR1298_i: acetyl-CoA:oxaloacetate C-acetyltransferase (thioester-hydrolysing) | H2O + acetyl-CoA(4-) + oxaloacetate ⇌ H(+) + CoA + citrate | intracellular | 2.3.3.1, 2.3.3.3, 4.1.3.7 | Spico_1748 or Spico_1749 or Spico_1750 | -

Genes: Spico_1782, Spico_1775, Spico_1082, Spico_1217, Spico_0041, Spico_1018, Spico_1031, Spico_1216, Spico_0266, Spico_1748, Spico_1749, Spico_1750